iBif452 (opencobra/cobratoolbox): Nucleotide
Organism: an organism or community that the file does not name
64 reactions and 58 genes.

1. aspartate carbamoyltransferase (ASPCT), EC 2.1.3.2
   L-Aspartate_C4H7NO4 + Carbamoyl phosphate_CH4NO5P -> H+ + Phosphate_H3O4P + N-Carbamoyl-L-aspartate_C5H8N2O5  (cytosol)
   Genes: BIFADO_01247 and BIFADO_01246

2. dihydroorotase (DHORTS), EC 3.5.2.3
   H2O_H2O + (S)-Dihydroorotate_C5H6N2O4 <-> H+ + N-Carbamoyl-L-aspartate_C5H8N2O5  (cytosol)
   Genes: BIFADO_01245

3. phosphoribosylglycinamide synthase (PRAGSr), EC 6.3.4.13
   ATP_C10H16N5O13P3 + Glycine_C2H5NO2 + 5-Phospho-beta-D-ribosylamine_C5H12NO7P <-> ADP_C10H15N5O10P2 + H+ + Phosphate_H3O4P + N1-(5-Phospho-D-ribosyl)glycinamide_C7H15N2O8P  (cytosol)
   Genes: BIFADO_00828

4. phosphoribosylglycinamide formyltransferase (GARFT), EC 2.1.2.2
   10-Formyltetrahydrofolate_C20H23N7O7 + N1-(5-Phospho-D-ribosyl)glycinamide_C7H15N2O8P <-> H+ + 5,6,7,8-Tetrahydrofolate_C19H23N7O6 + N2-Formyl-N1-(5-phospho-D-ribosyl)glycinamide_C8H15N2O9P  (cytosol)
   Genes: BIFADO_00835

5. phosphoribosylaminoimidazolecarboxamide formyltransferase (AICART), EC 2.1.2.3
   5-Amino-1-(5-Phospho-D-ribosyl)imidazole-4-carboxamide_C9H15N4O8P + 10-Formyltetrahydrofolate_C20H23N7O7 <-> 5,6,7,8-Tetrahydrofolate_C19H23N7O6 + 5-Formamido-1-(5-phospho-D-ribosyl)imidazole-4-carboxamide_C10H15N4O9P  (cytosol)
   Genes: BIFADO_01188

6. IMP cyclohydrolase (IMPC), EC 3.5.4.10
   H2O_H2O + IMP_C10H13N4O8P <-> 5-Formamido-1-(5-phospho-D-ribosyl)imidazole-4-carboxamide_C10H15N4O9P  (cytosol)
   Genes: BIFADO_01188

7. phosphoribosylformylglycinamidine synthase (PRFGS), EC 6.3.5.3
   ATP_C10H16N5O13P3 + H2O_H2O + L-Glutamine_C5H10N2O3 + N2-Formyl-N1-(5-phospho-D-ribosyl)glycinamide_C8H15N2O9P -> ADP_C10H15N5O10P2 + H+ + Phosphate_H3O4P + L-Glutamate_C5H9NO4 + 2-(Formamido)-N1-(5-phospho-D-ribosyl)acetamidine_C8H16N3O8P  (cytosol)
   Genes: BIFADO_00833 and BIFADO_01979

8. phosphoribosylaminoimidazole synthase (PRAIS), EC 6.3.3.1
   ATP_C10H16N5O13P3 + 2-(Formamido)-N1-(5-phospho-D-ribosyl)acetamidine_C8H16N3O8P -> ADP_C10H15N5O10P2 + 2 H+ + Phosphate_H3O4P + 5-amino-1-(5-phospho-D-ribosyl)imidazole_C8H14N3O7P  (cytosol)
   Genes: BIFADO_00829

9. phosphoribosylaminoimidazole carboxylase (AIRC2), EC 6.3.4.18
   ATP_C10H16N5O13P3 + Bicarbonate_CH2O3 + 5-amino-1-(5-phospho-D-ribosyl)imidazole_C8H14N3O7P -> ADP_C10H15N5O10P2 + H+ + Phosphate_H3O4P + 5-phosphoribosyl-5-carboxyaminoimidazole_C9H11N3O9P  (cytosol)
   Genes: BIFADO_00825

10. phosphoribosylaminoimidazole carboxylase (mutase rxn) (AIRC3), EC 5.4.99.18
   5-amino-1-(5-phospho-D-ribosyl)imidazole-4-carboxylate_C9H14N3O9P <-> 5-phosphoribosyl-5-carboxyaminoimidazole_C9H11N3O9P  (cytosol)
   Genes: BIFADO_00824

11. phosphoribosylaminoimidazolesuccinocarboxamide synthase (PRASCS), EC 6.3.2.6
   ATP_C10H16N5O13P3 + L-Aspartate_C4H7NO4 + 5-amino-1-(5-phospho-D-ribosyl)imidazole-4-carboxylate_C9H14N3O9P <-> ADP_C10H15N5O10P2 + H+ + Phosphate_H3O4P + (S)-2-[5-Amino-1-(5-phospho-D-ribosyl)imidazole-4-carboxamido]succinate_C13H19N4O12P  (cytosol)
   Genes: BIFADO_00834

12. adenylosuccinate lyase (ADSL2r), EC 4.3.2.2
   (S)-2-[5-Amino-1-(5-phospho-D-ribosyl)imidazole-4-carboxamido]succinate_C13H19N4O12P <-> Fumarate_C4H4O4 + 5-Amino-1-(5-Phospho-D-ribosyl)imidazole-4-carboxamide_C9H15N4O8P  (cytosol)
   Genes: BIFADO_00868

13. dihydroorotic acid (menaquinone-8) (DHORD8), EC 1.3.98.1
   Fumarate_C4H4O4 + (S)-Dihydroorotate_C5H6N2O4 -> Succinate_C4H6O4 + Orotate_C5H4N2O4  (cytosol)
   Genes: BIFADO_01242 and BIFADO_01818

14. orotate phosphoribosyltransferase (ORPT), EC 2.4.2.10
   Diphosphate_H4O7P2 + Orotidine 5-phosphate_C10H13N2O11P <-> 5-Phospho-alpha-D-ribose 1-diphosphate_C5H13O14P3 + Orotate_C5H4N2O4  (cytosol)
   Genes: BIFADO_01241

15. glutamine phosphoribosyldiphosphate amidotransferase (GLUPRT), EC 2.4.2.14
   H2O_H2O + 5-Phospho-alpha-D-ribose 1-diphosphate_C5H13O14P3 + L-Glutamine_C5H10N2O3 -> Diphosphate_H4O7P2 + L-Glutamate_C5H9NO4 + 5-Phospho-beta-D-ribosylamine_C5H12NO7P  (cytosol)
   Genes: BIFADO_00830

16. Nucleoside triphosphate pyrophosphorylase (itp) (NTPP91), EC 3.6.1.19
   H2O_H2O + UTP_C9H15N2O15P3 <-> H+ + Diphosphate_H4O7P2 + UMP_C9H13N2O9P  (cytosol)
   Genes: BIFADO_00455

17. inorganic diphosphatase (PPA), EC 3.6.1.1
   H2O_H2O + Diphosphate_H4O7P2 -> H+ + 2 Phosphate_H3O4P  (cytosol)
   Genes: BIFADO_01681

18. adenine phosphoribosyltransferase (ADPT), EC 2.4.2.7
   5-Phospho-alpha-D-ribose 1-diphosphate_C5H13O14P3 + Adenine_C5H5N5 -> Diphosphate_H4O7P2 + AMP_C10H14N5O7P  (cytosol)
   Genes: BIFADO_01192

19. adenylsuccinate lyase (ADSL1r), EC 4.3.2.2
   N6-(1,2-Dicarboxyethyl)-AMP_C14H18N5O11P <-> Fumarate_C4H4O4 + AMP_C10H14N5O7P  (cytosol)
   Genes: BIFADO_00868

20. adenylate kinase (ADK1), EC 2.7.4.3
   ATP_C10H16N5O13P3 + AMP_C10H14N5O7P <-> 2 ADP_C10H15N5O10P2  (cytosol)
   Genes: BIFADO_00593

21. deoxyguanylate kinase (dGMP:ATP) (DGK1), EC 2.7.4.8
   ATP_C10H16N5O13P3 + dGMP_C10H14N5O7P <-> ADP_C10H15N5O10P2 + dGDP_C10H15N5O10P2  (cytosol)
   Genes: BIFADO_00851

22. dGTP:pyruvate 2-O-phosphotransferase (RHEA_30794), EC 2.7.1.40
   Pyruvate_C3H4O3 + dGTP_C10H16N5O13P3 <-> H+ + Phosphoenolpyruvate_C3H5O6P + dGDP_C10H15N5O10P2  (cytosol)
   Genes: BIFADO_01342

23. GTP:pyruvate 2-O-phosphotransferase (RHEA_30298), EC 2.7.1.40
   Pyruvate_C3H4O3 + GTP_C10H16N5O14P3 <-> H+ + Phosphoenolpyruvate_C3H5O6P + GDP_C10H15N5O11P2  (cytosol)
   Genes: BIFADO_01342

24. dATP:pyruvate 2-O-phosphotransferase (RHEA_30730), EC 2.7.1.40
   Pyruvate_C3H4O3 + dATP_C10H16N5O12P3 <-> H+ + Phosphoenolpyruvate_C3H5O6P + dADP_C10H15N5O9P2  (cytosol)
   Genes: BIFADO_01342

25. deoxyadenylate kinase (DADK), EC 2.7.4.3
   ATP_C10H16N5O13P3 + dAMP_C10H14N5O6P <-> ADP_C10H15N5O10P2 + dADP_C10H15N5O9P2  (cytosol)
   Genes: BIFADO_00593

26. guanylate kinase (GMP:ATP) (GK1), EC 2.7.4.8
   ATP_C10H16N5O13P3 + GMP_C10H14N5O8P <-> ADP_C10H15N5O10P2 + GDP_C10H15N5O11P2  (cytosol)
   Genes: BIFADO_00851

27. adentylate kinase (GTP) (ADK3), EC 2.7.4.3
   AMP_C10H14N5O7P + GTP_C10H16N5O14P3 <-> ADP_C10H15N5O10P2 + GDP_C10H15N5O11P2  (cytosol)
   Genes: BIFADO_00593

28. dTMP kinase (DTMPK), EC 2.7.4.9
   ATP_C10H16N5O13P3 + dTMP_C10H15N2O8P <-> ADP_C10H15N5O10P2 + dTDP_C10H16N2O11P2  (cytosol)
   Genes: BIFADO_00364

29. adentylate kinase (ITP) (ADK4), EC 2.7.4.3
   AMP_C10H14N5O7P + ITP_C10H15N4O14P3 <-> ADP_C10H15N5O10P2 + IDP_C10H14N4O11P2  (cytosol)
   Genes: BIFADO_00593

30. uridylate kinase (dUMP) (URIDK2r), EC 2.7.4.13, 2.7.4.4, 2.7.4.9
   ATP_C10H16N5O13P3 + dUMP_C9H13N2O8P <-> ADP_C10H15N5O10P2 + dUDP_C9H14N2O11P2  (cytosol)
   Genes: BIFADO_01217

31. guanine phosphoribosyltransferase (GUAPRT), EC 2.4.2.8
   5-Phospho-alpha-D-ribose 1-diphosphate_C5H13O14P3 + Guanine_C5H5N5O -> Diphosphate_H4O7P2 + GMP_C10H14N5O8P  (cytosol)
   Genes: BIFADO_00667

32. xanthine phosphoribosyltransferase (XPPT), EC 2.4.2.22
   5-Phospho-alpha-D-ribose 1-diphosphate_C5H13O14P3 + Xanthine_C5H4N4O2 -> Diphosphate_H4O7P2 + Xanthosine 5-phosphate_C10H13N4O9P  (cytosol)
   Genes: BIFADO_01325

33. GMP synthase (GMPS2), EC 6.3.5.2
   ATP_C10H16N5O13P3 + H2O_H2O + L-Glutamine_C5H10N2O3 + Xanthosine 5-phosphate_C10H13N4O9P -> 2 H+ + Diphosphate_H4O7P2 + AMP_C10H14N5O7P + L-Glutamate_C5H9NO4 + GMP_C10H14N5O8P  (cytosol)
   Genes: BIFADO_01331

34. guanine phosphoribosyltransferase (GUAPRT1), EC 2.4.2.22
   5-Phospho-alpha-D-ribose 1-diphosphate_C5H13O14P3 + Guanine_C5H5N5O -> Diphosphate_H4O7P2 + GMP_C10H14N5O8P  (cytosol)
   Genes: BIFADO_01325

35. hypoxanthine phosphoribosyltransferase (Hypoxanthine) (HXPRT), EC 2.4.2.8
   5-Phospho-alpha-D-ribose 1-diphosphate_C5H13O14P3 + Hypoxanthine_C5H4N4O -> Diphosphate_H4O7P2 + IMP_C10H13N4O8P  (cytosol)
   Genes: BIFADO_00667

36. IMP dehydrogenase (IMPD), EC 1.1.1.205
   H2O_H2O + NAD+_C21H27N7O14P2 + IMP_C10H13N4O8P -> H+ + NADH_C21H29N7O14P2 + Xanthosine 5-phosphate_C10H13N4O9P  (cytosol)
   Genes: BIFADO_00728 and BIFADO_01224

37. adenylosuccinate synthase (ADSS), EC 6.3.4.4
   L-Aspartate_C4H7NO4 + IMP_C10H13N4O8P + GTP_C10H16N5O14P3 -> 2 H+ + Phosphate_H3O4P + N6-(1,2-Dicarboxyethyl)-AMP_C14H18N5O11P + GDP_C10H15N5O11P2  (cytosol)
   Genes: BIFADO_00233

38. uracil phosphoribosyltransferase (UPPRT), EC 2.4.2.9
   5-Phospho-alpha-D-ribose 1-diphosphate_C5H13O14P3 + Uracil_C4H4N2O2 -> Diphosphate_H4O7P2 + UMP_C9H13N2O9P  (cytosol)
   Genes: BIFADO_00320

39. GAR transformylase-T (GART), EC 2.1.2, 2.1.2.-
   ATP_C10H16N5O13P3 + Formate_CH2O2 + N1-(5-Phospho-D-ribosyl)glycinamide_C7H15N2O8P -> ADP_C10H15N5O10P2 + H+ + Phosphate_H3O4P + N2-Formyl-N1-(5-phospho-D-ribosyl)glycinamide_C8H15N2O9P  (cytosol)
   Genes: BIFADO_00835

40. orotidine-5-phosphate decarboxylase (OMPDC), EC 4.1.1.23
   H+ + Orotidine 5-phosphate_C10H13N2O11P -> CO2_CO2 + UMP_C9H13N2O9P  (cytosol)
   Genes: BIFADO_00850 and BIFADO_01244

41. HCO3 equilibration reaction (HCO3E), EC 4.2.1.1
   H+ + Bicarbonate_CH2O3 <-> H2O_H2O + CO2_CO2  (cytosol)
   Genes: BIFADO_00171

42. CTP synthase (glutamine) (CTPS2), EC 6.3.4.2
   ATP_C10H16N5O13P3 + H2O_H2O + L-Glutamine_C5H10N2O3 + UTP_C9H15N2O15P3 -> ADP_C10H15N5O10P2 + 2 H+ + Phosphate_H3O4P + L-Glutamate_C5H9NO4 + CTP_C9H16N3O14P3  (cytosol)
   Genes: BIFADO_01304

43. dCTP deaminase (RHEA_30338), EC 3.5.4.13
   H+ + H2O_H2O + CTP_C9H16N3O14P3 <-> Ammonium_H3N + UTP_C9H15N2O15P3  (cytosol)
   Genes: BIFADO_01442

44. ribonucleoside-triphosphate reductase (CTP) (flavodoxin) (RNTR3c), EC 1.17.4.2
   CTP_C9H16N3O14P3 + flavodoxin (reduced)_XH2 -> H2O_H2O + dCTP_C9H16N3O13P3 + flavodoxin (oxidized)_X  (cytosol)
   Genes: BIFADO_02392

45. dCTP deaminase (DCTPD), EC 3.5.4.13
   H+ + H2O_H2O + dCTP_C9H16N3O13P3 -> Ammonium_H3N + dUTP_C9H15N2O14P3  (cytosol)
   Genes: BIFADO_01442

46. dUTP diphosphatase (DUTPDP), EC 3.6.1.23
   H2O_H2O + dUTP_C9H15N2O14P3 -> H+ + Diphosphate_H4O7P2 + dUMP_C9H13N2O8P  (cytosol)
   Genes: BIFADO_01052 and BIFADO_02092

47. thymidylate synthase (TMDS), EC 2.1.1.45
   5,10-Methylenetetrahydrofolate_C20H23N7O6 + dUMP_C9H13N2O8P -> 7,8-Dihydrofolate_C19H21N7O6 + dTMP_C10H15N2O8P  (cytosol)
   Genes: BIFADO_00651

48. flavodoxin reductase (NADPH) (FLDR1)
   H+ + NADPH_C21H30N7O17P3 + flavodoxin (oxidized)_X -> NADP+_C21H28N7O17P3 + flavodoxin (reduced)_XH2  (cytosol)
   Genes: BIFADO_00222

49. ribonucleoside-triphosphate reductase (ATP) (flavodoxin) (RNTR1c), EC 1.17.4.2
   ATP_C10H16N5O13P3 + flavodoxin (reduced)_XH2 -> H2O_H2O + flavodoxin (oxidized)_X + dATP_C10H16N5O12P3  (cytosol)
   Genes: BIFADO_02392

50. Nucleoside triphosphate pyrophosphorylase (ditp) (NTPP10), EC 3.6.1.19
   H2O_H2O + dITP_C10H15N4O13P3 -> H+ + Diphosphate_H4O7P2 + dIMP_C10H13N4O7P  (cytosol)
   Genes: BIFADO_00455

51. Nucleoside triphosphate pyrophosphorylase (xtp) (NTPP11), EC 3.6.1.19
   H2O_H2O + XTP_C10H15N4O15P3 -> H+ + Diphosphate_H4O7P2 + Xanthosine 5-phosphate_C10H13N4O9P  (cytosol)
   Genes: BIFADO_00455

52. Nucleoside triphosphate pyrophosphorylase (gtp) (NTPP2), EC 3.6.1.19
   H2O_H2O + GTP_C10H16N5O14P3 -> H+ + Diphosphate_H4O7P2 + GMP_C10H14N5O8P  (cytosol)
   Genes: BIFADO_00455

53. Nucleoside triphosphate pyrophosphorylase (itp) (NTPP9), EC 3.6.1.19
   H2O_H2O + ITP_C10H15N4O14P3 -> H+ + Diphosphate_H4O7P2 + IMP_C10H13N4O8P  (cytosol)
   Genes: BIFADO_00455

54. Nucleoside triphosphate pyrophosphorylase (dgtp) (NTPP1), EC 3.6.1.19
   H2O_H2O + dGTP_C10H16N5O13P3 -> H+ + Diphosphate_H4O7P2 + dGMP_C10H14N5O7P  (cytosol)
   Genes: BIFADO_00455

55. guanosine-5'-triphosphate,3'-diphosphate diphosphatase (GTPDPDP), EC 3.6.1.11, 3.6.1.40
   H2O_H2O + Guanosine 3'-diphosphate 5'-triphosphate_C10H18N5O20P5 -> H+ + Phosphate_H3O4P + Guanosine 3',5'-bis(diphosphate)_C10H11N5O17P4  (cytosol)
   Genes: BIFADO_01013 and BIFADO_02403

56. Nucleoside triphosphate tripolyhydrolase (NTPTP1), EC 3.1.5.1
   H2O_H2O + dGTP_C10H16N5O13P3 -> Deoxyguanosine_C10H13N5O4 + Inorganic triphosphate_O10P3  (cytosol)
   Genes: BIFADO_00786

57. inorganic triphosphatase (PPA2), EC 3.6.1.25
   H2O_H2O + Inorganic triphosphate_O10P3 -> H+ + Phosphate_H3O4P + Diphosphate_H4O7P2  (cytosol)
   Genes: BIFADO_01681

58. Nucleoside triphosphate tripolyhydrolase (NTPTP2), EC 3.1.5.1
   H2O_H2O + GTP_C10H16N5O14P3 -> Inorganic triphosphate_O10P3 + Guanosine_C10H13N5O5  (cytosol)
   Genes: BIFADO_00786

59. ribonucleoside hydrolase (RHEA_30774)
   H2O_H2O + Guanosine_C10H13N5O5 <-> D-Ribose_C5H10O5 + Guanine_C5H5N5O  (cytosol)
   Genes: BIFADO_01739

60. ribonucleoside hydrolase (RHEA_18672)
   H2O_H2O + Adenosine_C10H13N5O4 <-> D-Ribose_C5H10O5 + Adenine_C5H5N5  (cytosol)
   Genes: BIFADO_01739

61. ATP-dependent DNA helicase (RHEA_13068), EC 3.6.4.12
   ATP_C10H16N5O13P3 + H2O_H2O -> ADP_C10H15N5O10P2 + H+ + Phosphate_H3O4P  (cytosol)
   Genes: BIFADO_00312 and BIFADO_00391 and BIFADO_00421 and BIFADO_01324 and BIFADO_00781 and BIFADO_01194 and BIFADO_01195 and BIFADO_01795 and BIFADO_02299 and BIFADO_02407

62. ribonucleoside-triphosphate reductase (GTP) (flavodoxin) (RNTR2c), EC 1.17.4.2
   flavodoxin (reduced)_XH2 + GTP_C10H16N5O14P3 -> H2O_H2O + flavodoxin (oxidized)_X + dGTP_C10H16N5O13P3  (cytosol)
   Genes: BIFADO_02392

63. GTP diphosphokinase (GTPDPK), EC 2.7.6.5
   ATP_C10H16N5O13P3 + GTP_C10H16N5O14P3 -> H+ + AMP_C10H14N5O7P + Guanosine 3'-diphosphate 5'-triphosphate_C10H18N5O20P5  (cytosol)
   Genes: BIFADO_02091

64. deoxyuridine kinase (ATP:Deoxyuridine) (DURIK1), EC 2.7.2.1
   ATP_C10H16N5O13P3 + Deoxyuridine_C9H12N2O5 -> ADP_C10H15N5O10P2 + H+ + dUMP_C9H13N2O8P  (cytosol)
   Genes: BIFADO_01328

Genes: BIFADO_00830, BIFADO_00835, BIFADO_01188, BIFADO_01247, BIFADO_01246, BIFADO_00728, BIFADO_01224, BIFADO_01192, BIFADO_00667, BIFADO_01325, BIFADO_01242, BIFADO_01818, BIFADO_01241, BIFADO_00850, BIFADO_01244, BIFADO_00455, BIFADO_01304, BIFADO_01442, BIFADO_02392, BIFADO_00651, BIFADO_00320, BIFADO_00828, BIFADO_00833, BIFADO_01979, BIFADO_00829, BIFADO_00824, BIFADO_00834, BIFADO_00868, BIFADO_01331, BIFADO_00851, BIFADO_01013, BIFADO_02403, BIFADO_02091, BIFADO_00786, BIFADO_01739, BIFADO_00593, BIFADO_01342, BIFADO_00233, BIFADO_01328, BIFADO_00364, BIFADO_01245, BIFADO_01052, BIFADO_02092, BIFADO_00825, BIFADO_01217, BIFADO_00222, BIFADO_01681, BIFADO_00312, BIFADO_00391, BIFADO_00421, BIFADO_01324, BIFADO_00781, BIFADO_01194, BIFADO_01195, BIFADO_01795, BIFADO_02299, BIFADO_02407, BIFADO_00171